Alanine and aspartate metabolism in Streptococcus agalactiae LMG 15090
Subsystem of AGORA2 Streptococcus agalactiae LMG 15090, a genome-scale metabolic model of Streptococcus agalactiae LMG 15090, version 2.01. It holds 8 reactions and 8 genes.

reaction | equation | compartment | EC | gene rule | PMID
Alanine Racemase | L-alanine <=> D-alanine | cytosol | 5.1.1.1 | 1105276.3.535.peg | -
D-alanine--D-alanine ligase (EC 6.3.2.4) | 2 D-alanine + ATP => ADP + D-Alanyl-D-alanine + H+ + phosphate | cytosol | 6.3.2.4 | - | -
N-Acetyl-L-Aspartate Amidohydrolase | N-acetyl-L-aspartate(2-) + H2O => Acetate + L-aspartate | cytosol | 3.5.1.15 | SAG0086_RS118390 | -
argininosuccinate synthase, reversible | L-aspartate + ATP + L-citrulline <=> AMP + N(omega)-(L-Arginino)succinate + H+ + Diphosphate | cytosol | 6.3.4.5 | 1105276.3.1138_23.peg | -
Argininosuccinate Lyase | N(omega)-(L-Arginino)succinate <=> L-arginine + Fumarate | cytosol | 4.3.2.1 | 1105276.3.1139_26.peg or 1105276.3.849_25.peg | -
asparagine synthetase | L-aspartate + ATP + Ammonium => AMP + L-asparagine + H+ + Diphosphate | cytosol | 6.3.1.1 | 1105276.3.204.peg | -
L-Asparagine Amidohydrolase / Cyanoamino Acid Metabolism / Nitrogen Metabolism Ec:3.5.1.1 Ec:3.5.1.38 | L-asparagine + H2O => L-aspartate + Ammonium | cytosol | 3.5.1.38 | 1105276.3.540_15.peg | -
Aspartate Transaminase | 2-Oxoglutarate + L-aspartate <=> L-glutamate + Oxaloacetate | cytosol | 2.6.1.1 | 1105276.3.130.peg | -

Genes: 1105276.3.535.peg, 1105276.3.1139_26.peg, 1105276.3.849_25.peg, 1105276.3.1138_23.peg, 1105276.3.204.peg, 1105276.3.130.peg, SAG0086_RS118390, 1105276.3.540_15.peg